Histidine Degradation in Shewanella halifaxensis
Subsystem of Shewanella_halifaxensis_HAW-EB4_SEED_model (yw595/SEED), a genome-scale metabolic model of Shewanella halifaxensis. It holds 4 reactions and 4 genes.

1. N-Formimino-L-glutamate formiminohydrolase, EC 3.5.3.8
   L-Glutamate + Formamide => H2O + N-Formimino-L-glutamate  (cytosol)
   Genes: peg.4065

2. 4-imidazolone-5-propanoate amidohydrolase, EC 3.5.2.7
   H2O + 4-Imidazolone-5-propanoate => N-Formimino-L-glutamate  (cytosol)
   Genes: peg.78

3. 4,5-Dihydro-4-oxo-5-imidazolepropanoate hydro-lyase, EC 4.2.1.49
   4-Imidazolone-5-propanoate <=> H2O + Urocanate  (cytosol)
   Genes: peg.80

4. L-Histidine ammonia-lyase, EC 4.3.1.3
   L-Histidine => NH3 + Urocanate  (cytosol)
   Genes: peg.81